bin.9.permissive (franciscozorrilla/metaGEM): Valine, leucine, and isoleucine metabolism
Organism: an organism or community that the file does not name
14 reactions and 6 genes.
The model file names no subsystems; reactions are grouped by the subsystem or pathway that their identifiers have in BiGG, VMH, KEGG or MetaCyc, so a group may be only a fragment of its pathway.

1. 2-aceto-2-hydroxybutanoate synthase, EC 2.2.1.6
   2-Oxobutanoate + H+ + Pyruvate → (S)-2-Aceto-2-hydroxybutanoate + CO2  (cytosol)
   Genes: NODE_127_length_2974_cov_2_008907

2. Ketol-acid reductoisomerase (2-Acetolactate), EC 1.1.1.86
   (S)-2-Aceto-2-hydroxybutanoate + H+ + NADPH ⇌ (R)-2,3-Dihydroxy-3-methylpentanoate + NADP+  (cytosol)
   Genes: NODE_23_length_5643_cov_3_206335

3. Dihydroxy-acid dehydratase (2,3-dihydroxy-3-methylpentanoate), EC 4.2.1.9
   (R)-2,3-Dihydroxy-3-methylpentanoate → (S)-3-Methyl-2-oxopentanoate + H2O  (cytosol)
   Genes: NODE_106_length_3311_cov_3_024570

4. Isoleucine transaminase, EC 2.6.1.42
   2-Oxoglutarate + L-Isoleucine ⇌ (S)-3-Methyl-2-oxopentanoate + L-Glutamate  (cytosol)
   Genes: NODE_7_length_7781_cov_2_527181

5. Leucine transaminase (irreversible), EC 2.6.1.67
   4-Methyl-2-oxopentanoate + L-Glutamate → 2-Oxoglutarate + L-Leucine  (cytosol)
   Genes: NODE_7_length_7781_cov_2_527181

6. Valine transaminase, EC 2.6.1.6
   2-Oxoglutarate + L-Valine ⇌ 3-Methyl-2-oxobutanoate + L-Glutamate  (cytosol)
   Genes: NODE_7_length_7781_cov_2_527181

7. 2-isopropylmalate synthase, EC 2.3.3.13
   3-Methyl-2-oxobutanoate + Acetyl-CoA + H2O → 3-Carboxy-3-hydroxy-4-methylpentanoate + CoA + H+  (cytosol)
   Genes: NODE_185_length_2388_cov_3_427347

8. 2-isopropylmalate hydratase, EC 4.2.1.33
   2-Isopropylmaleate + H2O ⇌ 3-Carboxy-3-hydroxy-4-methylpentanoate  (cytosol)
   Genes: NODE_78_length_3987_cov_3_427263

9. Acetolactate synthase, EC 2.2.1.6
   H+ + 2 Pyruvate → (S)-2-Acetolactate + CO2  (cytosol)
   Genes: NODE_127_length_2974_cov_2_008907

10. Ketol-acid reductoisomerase (2,3-dihydroxy-3-methylbutanoate), EC 1.1.1.86
   (R)-2,3-Dihydroxy-3-methylbutanoate + NADP+ ⇌ (S)-2-Acetolactate + H+ + NADPH  (cytosol)
   Genes: NODE_23_length_5643_cov_3_206335

11. Dihydroxy-acid dehydratase (2,3-dihydroxy-3-methylbutanoate), EC 4.2.1.9
   (R)-2,3-Dihydroxy-3-methylbutanoate → 3-Methyl-2-oxobutanoate + H2O  (cytosol)
   Genes: NODE_106_length_3311_cov_3_024570

12. 3-isopropylmalate dehydrogenase, EC 1.1.1.85
   3-Carboxy-2-hydroxy-4-methylpentanoate + NAD+ → 3-Carboxy-4-methyl-2-oxopentanoate + H+ + NADH  (cytosol)

13. 2-Oxo-4-methyl-3-carboxypentanoate decarboxylation, EC 1.1.1.85
   3-Carboxy-4-methyl-2-oxopentanoate + H+ → 4-Methyl-2-oxopentanoate + CO2  (cytosol)
   Genes: none (spontaneous)

14. 3-isopropylmalate dehydratase, EC 4.2.1.33
   3-Carboxy-2-hydroxy-4-methylpentanoate ⇌ 2-Isopropylmaleate + H2O  (cytosol)
   Genes: NODE_78_length_3987_cov_3_427263